One subsystem of AGORA2 Escherichia coli KTE102, a genome-scale metabolic model of Escherichia coli KTE102, version 2.01: 15 reactions and 20 genes.

reaction | equation | compartment | EC | gene rule | PMID
Erythrose 4-phosphate dehydrogenase | D-Erythrose 4-phosphate + H2O + NAD+ <-> 4-Phospho-D-erythronate + 2 H+ + NADH | cytosol | 1.2.1.72 | 1182701.3.2875.peg | -
Erythronate 4-phosphate (4per) dehydrogenase | 4-Phospho-D-erythronate + NAD+ <-> H+ + NADH + 2-Oxo-3-hydroxy-4-phosphobutanoate | cytosol | 1.1.1.290 | 1182701.3.3875_3.peg | -
O-Phospho-4-hydroxy-L-threonine:2-oxoglutarate aminotransferase | L-glutamate + 2-Oxo-3-hydroxy-4-phosphobutanoate <-> 2-Oxoglutarate + O-Phospho-4-hydroxy-L-threonine | cytosol | 2.6.1.52 | 1182701.3.2326.peg | -
4-Hydroxy-L-threonine synthase | H2O + O-Phospho-4-hydroxy-L-threonine -> 4-Hydroxy-L-threonine + phosphate | cytosol | 4.2.3.1 | WP_000781076.1 or A1WO_RS15870 | -
NAD-dependent threonine 4-phosphate dehydrogenase | NAD+ + O-Phospho-4-hydroxy-L-threonine <-> 2-Amino-3-oxo-4-phosphonooxybutyrate + H+ + NADH | cytosol | 1.1.1.262 | 1182701.3.1501_6.peg | -
4-hydroxythreonine-4-phosphate dehydrogenase | 2-Amino-3-oxo-4-phosphonooxybutyrate + H+ -> 3-Amino-2-oxopropyl phosphate + CO2 | cytosol | 1.1.1.262 | WP_000241244.1 or A1WO_RS15700 | -
pyridoxine 5-phosphate synthase | 3-Amino-2-oxopropyl phosphate + 1-deoxy-D-xylulose 5-phosphate -> 2 H2O + H+ + Pyridoxine 5-phosphate + phosphate | cytosol | 2.6.99.2 | 1182701.3.4100.peg | -
Pyridoxine 5-Phosphate Oxidase | O2 + Pyridoxine 5-phosphate -> Hydrogen peroxide + Pyridoxal 5-phosphate | cytosol | 1.4.3.5 | 1182701.3.3068.peg | -
Pyridoxal 5-Phosphate Phosphatase | H2O + Pyridoxal 5-phosphate -> phosphate + Pyridoxal | cytosol | 3.1.3.74 | 1182701.3.2175_16.peg | -
Pyridoxal Kinase | ATP + Pyridoxal -> ADP + H+ + Pyridoxal 5-phosphate | cytosol | 2.7.1.35 | 1182701.3.3066_11.peg or 1182701.3.3953_11.peg | -
pyridoxine 5-phosphate oxidase (anaerboic | NAD+ + Pyridoxine 5-phosphate -> H+ + NADH + Pyridoxal 5-phosphate | cytosol | 1.4.3.5 | - | -
4-(phosphonooxy)threonine:NAD oxidoreductase | NAD+ + O-Phospho-4-hydroxy-L-threonine <-> 3-Amino-2-oxopropyl phosphate + CO2 + NADH | cytosol | - | WP_000241244.1 or A1WO_RS15700 | -
Pyridoxamine Kinase | ATP + Pyridoxamine -> ADP + H+ + Pyridoxamine 5-phosphate | cytosol | 2.7.1.35 | (WP_001302086.1 or A1WO_RS04185 or A1WO_RS08360) or (WP_000241668.1 or A1WO_RS15875) | -
Pyridoxamine 5-Phosphate Oxidase | H2O + O2 + Pyridoxamine 5-phosphate -> Hydrogen peroxide + Ammonium + Pyridoxal 5-phosphate | cytosol | 1.4.3.5 | A1WO_RS08350 or WP_016244649.1 | -
Pyridoxine Kinase | ATP + Pyridoxine -> ADP + H+ + Pyridoxine 5-phosphate | cytosol | 2.7.1.35 | (A1WO_RS08360 or WP_001302086.1 or A1WO_RS04185) or (A1WO_RS15875 or WP_000241668.1) | -

Subsystem: Vitamin B6 metabolism